Drug metabolism - other enzymes in an organism or community that the file does not name
Subsystem of TBE6-bin-10 (celawson87/reverseEcology), a genome-scale metabolic model of an organism or community that the file does not name. It holds 3 reactions and 5 genes.
The model file names no subsystems; reactions are grouped by the subsystem or pathway that their identifiers have in BiGG, VMH, KEGG or MetaCyc, so a group may be only a fragment of its pathway.

- H2O + 5-Fluorodihydrouracil ⇌ H+ + 2-Fluoro-3-ureidopropionic acid in the cytosol. 5,6-dihydro-5-fluorouracil amidohydrolase (EC 3.5.2.2), encoded by TBE6-bin-10_CDS_3641.
- PRPP + 5-FU ⇌ PPi + 5-Fluorouridine monophosphate in the cytosol. 5 fluorouridine monophosphate diphosphate phospho alpha D ribosyl transferase (EC 2.4.2.10), encoded by TBE6-bin-10_CDS_3388 or TBE6-bin-10_CDS_2941 or TBE6-bin-10_CDS_5719.
- H2O + H+ + 5'-Deoxy-5-fluorocytidine ⇌ NH3 + Doxifluridine in the cytosol. 5'-deoxy-5-fluorocytidine aminohydrolase (EC 3.5.4.5), encoded by TBE6-bin-10_CDS_5671.

Genes: TBE6-bin-10_CDS_3641, TBE6-bin-10_CDS_3388, TBE6-bin-10_CDS_2941, TBE6-bin-10_CDS_5719, TBE6-bin-10_CDS_5671